C4 photosynthetic carbon assimilation cycle, PEPCK type in an organism or community that the file does not name
Subsystem of 380_genome (pavan-kumar-s/community_modelling), a genome-scale metabolic model of an organism or community that the file does not name. It holds 13 reactions and 11 genes.

- NADP + L-Malate => CO2 + Pyruvate + NADPH in the cytosol. (S)-Malate:NADP+ oxidoreductase(oxaloacetate-decarboxylating) (EC 1.1.1.40), encoded by NODE_4_31814_30714 or NODE_6_186268_187368.
- Phosphate + Pyruvate + ATP => PPi + 2 H+ + AMP + Phosphoenolpyruvate in the cytosol. ATP:pyruvate,phosphate phosphotransferase (EC 2.7.9.1), encoded by NODE_21_5128_7698.
- H2O + CO2 + Phosphoenolpyruvate => Phosphate + H+ + Oxaloacetate in the cytosol. phosphate:oxaloacetate carboxy-lyase (adding phosphate;phosphoenolpyruvate-forming) (EC 4.1.1.31), no gene assigned.
- H+ + Oxaloacetate => CO2 + Pyruvate in the cytosol. oxaloacetate carboxy-lyase (pyruvate-forming) (EC 4.1.1.112, 4.1.1.3, 7.2.4.2), encoded by (NODE_4_362222_360840 and NODE_4_363373_362258) or NODE_4_31814_30714 or NODE_6_186268_187368.
- 2-Oxoglutarate + L-Alanine <=> Pyruvate + L-Glutamate in the cytosol. L-Alanine:2-oxoglutarate aminotransferase (EC 2.6.1.2), encoded by NODE_4_126758_127888.
- 2-Oxoglutarate + L-Aspartate <=> L-Glutamate + Oxaloacetate in the cytosol. L-Aspartate:2-oxoglutarate aminotransferase (EC 2.6.1.1), encoded by NODE_11_50737_51885 or NODE_2_281645_282715 or NODE_7_64082_65254.
- 2-Oxoglutarate + L-Phenylalanine <=> L-Glutamate + Phenylpyruvate in the cytosol. L-Phenylalanine:2-oxoglutarate aminotransferase (EC 2.6.1.1, 2.6.1.57, 2.6.1.27), encoded by NODE_11_50737_51885 or NODE_2_281645_282715 or NODE_4_126743_127900 or NODE_7_64082_65254.
- 2-Oxoglutarate + L-Tyrosine <=> L-Glutamate + p-hydroxyphenylpyruvate in the cytosol. L-Tyrosine:2-oxoglutarate aminotransferase (EC 2.6.1.1), encoded by NODE_11_50737_51885 or NODE_2_281645_282715 or NODE_4_126743_127900 or NODE_7_64082_65254.
- 2-Oxoglutarate + L-Cysteine <=> L-Glutamate + Mercaptopyruvate in the cytosol. L-Cysteine:2-oxoglutarate aminotransferase (EC 2.6.1.1), encoded by NODE_11_50737_51885 or NODE_2_281645_282715 or NODE_7_64082_65254.
- 2-Oxoglutarate + L-Cysteate <=> L-Glutamate + 3-Sulfopyruvate in the cytosol. L-Cysteate:2-oxoglutarate aminotransferase (EC 2.6.1.1), encoded by NODE_11_50737_51885 or NODE_2_281645_282715 or NODE_7_64082_65254.
- 2-Oxoglutarate + 3-Sulfinoalanine <=> L-Glutamate + 3-Sulfinopyruvate in the cytosol. 3-Sulfino-L-alanine:2-oxoglutarate aminotransferase (EC 2.6.1.1), encoded by NODE_11_50737_51885 or NODE_2_281645_282715 or NODE_7_64082_65254.
- 2-Oxoglutarate + (2S,4R)-2-amino-4-hydroxypentanedioate <=> L-Glutamate + (2R)-2-hydroxy-4-oxopentanedioate in the cytosol. L-erythro-4-Hydroxyglutamate:2-oxoglutarate aminotransferase (EC 2.6.1.1), encoded by NODE_11_50737_51885 or NODE_2_281645_282715 or NODE_7_64082_65254.
- NADP + L-Malate <=> H+ + NADPH + Oxaloacetate in the cytosol. (S)-Malate:NADP+ oxidoreductase (EC 1.1.1.82), encoded by NODE_2_533516_534517.